Path2Models BMID000000140451: Lipoic acid metabolism
Organism: Micrococcus luteus (strain ATCC 4698 / DSM 20030 / JCM 1464 / NBRC 3333 / NCIMB 9278 / NCTC 2665 / VKM Ac-2230)
6 reactions and 5 genes.
The model assigns no subsystems; reactions are grouped by the KEGG pathway of their KEGG reaction, so a group may be only a fragment of its pathway. Arrows are two-way because the pipeline did not curate directions.

1. R07771 (MNXR60509_i), EC 2.7.7.63
   AMP + a [lipoyl-carrier protein] N6-lipoyl-L-lysine <-> lipoyl-AMP(1-) + apoprotein  (intracellular)
   Genes: Mlut_11650

2. ATP:lipoate adenylyltransferase (MNXR8719_i), EC 2.7.7.63
   H(+) + lipoate + ATP <-> diphosphate(3-) + lipoyl-AMP(1-)  (intracellular)
   Genes: Mlut_11650 or MetaCyc_GHH6_1053_MONOMER or MetaCyc_GHH6_1162_MONOMER

3. lipoyl-[acp]:protein N6-lipoyltransferase (MNXR60508_i), EC 2.3.1.181
   holo-[acyl-carrier protein] + a [lipoyl-carrier protein] N6-lipoyl-L-lysine <-> Lipoyl-[acp] + apoprotein  (intracellular)
   Genes: Mlut_13360

4. octanoyl-[acp]:sulfur sulfurtransferase (MNXR60507_i), EC 2.8.1.8
   2 5'-deoxyadenosine + 2 L-methionine zwitterion + Lipoyl-[acp] <-> 2 S-adenosyl-L-methionine + 2 a sulfur acceptor + octanoyl-[acyl-carrier protein]  (intracellular)
   Genes: Mlut_13370

5. protein N6-(octanoyl)lysine:sulfur sulfurtransferase (MNXR60506_i), EC 2.8.1.8
   2 5'-deoxyadenosine + 2 L-methionine zwitterion + a [lipoyl-carrier protein] N6-lipoyl-L-lysine <-> 2 S-adenosyl-L-methionine + Protein N6-(octanoyl)lysine + 2 a sulfur acceptor  (intracellular)
   Genes: Mlut_13370

6. octanoyl-[acp]:protein N6-octanoyltransferase (MNXR48828_i), EC 2.3.1.181
   apoprotein + octanoyl-[acyl-carrier protein] <-> Protein N6-(octanoyl)lysine + holo-[acyl-carrier protein]  (intracellular)
   Genes: Mlut_13360